1,3-dimethylbenzene degradation to 3-methylbenzoate in Enterococcus faecalis
Subsystem of KB1 (AGStecher/OMM12-Resource), a genome-scale metabolic model of Enterococcus faecalis. It holds 8 reactions and 3 genes.

reaction | equation | compartment | EC | gene rule | PMID
rxn00957_c0: 4-hydroxybenzaldehyde:NAD+ oxidoreductase | H2O + NAD + p-Hydroxybenzaldehyde <-> 2 H+ + NADH + 4-Hydroxybenzoate | cytosol | 1.2.1.28 | QQR11082_1 or QQR12626_1 | -
rxn01032_c0: Benzaldehyde:NAD+ oxidoreductase | H2O + NAD + Benzaldehyde <-> 2 H+ + NADH + Benzoate | cytosol | 1.2.1.29 | QQR11082_1 or QQR12626_1 | -
rxn01902_c0: Phenylethylalcohol:NAD+ oxidoreductase | NAD + 2-phenylethanol <-> H+ + NADH + alpha-Tolualdehyde | cytosol | 1.1.1.1 | QQR11613_1 | -
rxn02996_c0: 4-Hydroxyphenylethanol:NAD+ oxidoreductase | NAD + Tyrosol <-> H+ + NADH + 4-Hydroxyphenylacetaldehyde | cytosol | 1.1.1.1 | QQR11613_1 | -
rxn03601_c0: p-Methylbenzaldehyde:NADP+ oxidoreductase | H2O + NADP + p-Tolualdehyde <-> 2 H+ + NADPH + Toluate | cytosol | 1.2.1.28 | QQR12626_1 | -
rxn03934_c0: rxn03934 | H2O + NADP + o-Tolualdehyde <-> 2 H+ + NADPH + o-Toluate | cytosol | 1.2.1.28 | QQR12626_1 | -
rxn03935_c0: rxn03935 | H2O + NADP + m-Tolualdehyde <-> 2 H+ + NADPH + m-toluate | cytosol | 1.2.1.28 | QQR12626_1 | -
rxn07482_c0: 3-hydroxybenzaldehyde:NAD+ oxidoreductase | H2O + NAD + 3-Hydroxybenzaldehyde <-> 2 H+ + NADH + 3-Hydroxybenzoate | cytosol | 1.2.1.28 | QQR11082_1 or QQR12626_1 | -